pyrimidine deoxyribonucleotides de novo biosynthesis II in an organism or community that the file does not name
Subsystem of GCA_036503815.1 (dienerlab/2026_strain_course), a genome-scale metabolic model of an organism or community that the file does not name. It holds 40 reactions and 12 genes.

- H2O + NAD → 2 H+ + AMP + Nicotinamide ribonucleotide in the cytosol. NAD+ phosphohydrolase (EC 3.6.1.22), encoded by AP027764_1_1542 or AP027764_1_4265 or AP027764_1_520 or AP027764_1_83.
- ATP + 2'-Deoxy-5-hydroxymethylcytidine-5'-diphosphate ⇌ ADP + 2'-Deoxy-5-hydroxymethylcytidine-5'-triphosphate in the cytosol. ATP:2'-deoxy-5-hydroxymethylcytidine-5'-diphosphate phosphotransferase (EC 2.7.4.6), encoded by AP027764_1_1292 or AP027764_1_3336.
- ADP + 2'-Deoxy-5-hydroxymethylcytidine-5'-diphosphate ⇌ H+ + ATP + 5-Hydroxymethyldeoxycytidylate in the cytosol. ATP:5-hydroxymethyldeoxycytidylate phosphotransferase (EC 2.7.4.13, 2.7.4.12), encoded by AP027764_1_2729 or AP027764_1_75.
- ATP + UDP ⇌ ADP + UTP in the cytosol. ATP:UDP phosphotransferase (EC 2.7.4.6), encoded by AP027764_1_1292 or AP027764_1_3336.
- H2O + UTP → PPi + 2 H+ + UMP in the cytosol. Uridine triphosphate pyrophosphohydrolase (EC 3.6.1.23, 3.6.1.9), encoded by AP027764_1_1542 or AP027764_1_520 or AP027764_1_83.
- H+ + UTP + Formate → H2O + CO2 + dUTP in the cytosol. Anaerobic Uridine desoxribonucleotide-triphosphate reductase (EC 1.1.98.6), encoded by AP027764_1_4025.
- H2O + dUTP → PPi + 2 H+ + dUMP in the cytosol. dUTP nucleotidohydrolase (EC 3.6.1.23, 3.6.1.9), encoded by AP027764_1_1542 or AP027764_1_520 or AP027764_1_83.
- H+ + ATP + dUMP ⇌ ADP + dUDP in the cytosol. ATP:dUMP phosphotransferase (EC 2.7.4.12, 2.7.4.13, 2.7.4.9), encoded by AP027764_1_2729.
- ATP + dUDP ⇌ ADP + dUTP in the cytosol. ATP:dUDP phosphotransferase (EC 2.7.4.6), encoded by AP027764_1_1292 or AP027764_1_3336.
- 5-10-Methylenetetrahydrofolate + dUMP → Dihydrofolate + dTMP in the cytosol. 5,10-Methylenetetrahydrofolate:dUMP C-methyltransferase (EC 2.1.1.45), encoded by AP027764_1_958.
- H+ + ATP + dTMP ⇌ ADP + dTDP in the cytosol. ATP:dTMP phosphotransferase (EC 2.7.4.13, 2.7.4.12), encoded by AP027764_1_2729 or AP027764_1_75.
- ATP + dTDP ⇌ ADP + TTP in the cytosol. ATP:dTDP phosphotransferase (EC 2.7.4.6), encoded by AP027764_1_1292 or AP027764_1_3336.
- 5-10-Methylenetetrahydrofolate + dUMP + FMNH2 ⇌ H+ + FMN + Tetrahydrofolate + dTMP in the cytosol. TMDSf (EC 2.1.1.45), encoded by AP027764_1_958.
- H2O + FAD → 2 H+ + AMP + FMN in the cytosol. FAD nucleotidohydrolase (EC 3.6.1.23, 3.6.1.9), encoded by AP027764_1_1542 or AP027764_1_520 or AP027764_1_83.
- H2O + UDP-glucose → 2 H+ + UMP + Glucose-1-phosphate in the cytosol. UDP-glucose glucophosphohydrolase (EC 3.6.1.23, 3.6.1.9), encoded by AP027764_1_1542 or AP027764_1_520 or AP027764_1_83.
- ATP + GDP ⇌ ADP + GTP in the cytosol. ATP:GDP phosphotransferase (EC 2.7.4.6), encoded by AP027764_1_1292 or AP027764_1_3336.
- ATP + NDP ⇌ ADP + NTP in the cytosol. ATP:nucleoside-diphosphate phosphotransferase (EC 2.7.4.6), encoded by AP027764_1_1292 or AP027764_1_3336.
- H2O + GTP → PPi + 2 H+ + GMP in the cytosol. GTP diphosphohydrolase (diphosphate-forming) (EC 3.6.1.23, 3.6.1.9), encoded by AP027764_1_1542 or AP027764_1_520 or AP027764_1_83.
- H2O + 3-phosphoadenylylsulfate → 2 H+ + Adenosine 3-5-bisphosphate + Sulfate in the cytosol. 3'-phosphoadenylyl-sulfate sulfohydrolase (EC 3.6.1.23, 3.6.1.9), encoded by AP027764_1_1542 or AP027764_1_520 or AP027764_1_83.
- ATP + CDP ⇌ ADP + CTP in the cytosol. ATP:CDP phosphotransferase (EC 2.7.4.6), encoded by AP027764_1_1292 or AP027764_1_3336.
- H2O + H+ + CTP → NH3 + UTP in the cytosol. CTP aminohydrolase (EC 3.5.4.13), encoded by AP027764_1_1737.
- H+ + Formate + CTP → H2O + CO2 + dCTP in the cytosol. Anaerobic Cytosine desoxribonucleotide-triphosphate reductase (EC 1.1.98.6), encoded by AP027764_1_4025.
- H2O + H+ + dCTP → NH3 + dUTP in the cytosol. dCTP aminohydrolase (EC 3.5.4.13), encoded by AP027764_1_1737.
- ATP + dCDP ⇌ ADP + dCTP in the cytosol. ATP:dCDP phosphotransferase (EC 2.7.4.6), encoded by AP027764_1_1292 or AP027764_1_3336.
- ATP + IDP ⇌ ADP + ITP in the cytosol. ATP:IDP phosphotransferase (EC 2.7.4.6), encoded by AP027764_1_1292 or AP027764_1_3336.
- H2O + ITP → PPi + 2 H+ + IMP in the cytosol. Inosine 5'-triphosphate pyrophosphohydrolase (EC 3.6.1.23, 3.6.1.9), encoded by AP027764_1_1542 or AP027764_1_520 or AP027764_1_83.
- ATP + dADP ⇌ ADP + dATP in the cytosol. ATP:dADP phosphotransferase (EC 2.7.4.6), encoded by AP027764_1_1292 or AP027764_1_3336.
- H2O + XTP → PPi + 2 H+ + XMP in the cytosol. XTP pyrophosphohydrolase (EC 3.6.1.23, 3.6.1.9), encoded by AP027764_1_1542 or AP027764_1_520 or AP027764_1_83.
- H2O + Deamido-NAD → 2 H+ + AMP + Nicotinate ribonucleotide in the cytosol. Deamino-NAD+ nucleotidohydrolase (EC 3.6.1.22), encoded by AP027764_1_1542 or AP027764_1_4265 or AP027764_1_520 or AP027764_1_83.
- H2O + Dephospho-CoA → 2 H+ + AMP + Phosphopantetheine in the cytosol. Dephospho-CoA nucleotidohydrolase (EC 3.6.1.23, 3.6.1.9), encoded by AP027764_1_1542 or AP027764_1_520 or AP027764_1_83.
- ATP + dIDP ⇌ ADP + dITP in the cytosol. ATP:dIDP phosphotransferase (EC 2.7.4.6), encoded by AP027764_1_1292 or AP027764_1_3336.
- H2O + dITP → PPi + 2 H+ + dIMP in the cytosol. 2'-Deoxyinosine-5'-triphosphate pyrophosphohydrolase (EC 3.6.1.23, 3.6.1.9), encoded by AP027764_1_1542 or AP027764_1_520 or AP027764_1_83.
- H2O + Dinucleotide → 2 Mononucleotide in the cytosol. Dinucleotide nucleotidohydrolase (EC 3.6.1.23, 3.6.1.9), encoded by AP027764_1_1542 or AP027764_1_520 or AP027764_1_83.
- ATP + Deoxynucleoside phosphate ⇌ ADP + Deoxynucleoside diphosphate in the cytosol. ATP:deoxynucleoside-phosphate phosphotransferase (EC 2.7.4.25, 2.7.4.14, 2.7.4.13), encoded by AP027764_1_2729 or AP027764_1_2916 or AP027764_1_75.
- H2O + 6-Thioinosine-5'-triphosphate → PPi + H+ + 6-Thioinosine 5'-monophosphate in the cytosol. inosine triphosphate pyrophosphatase (EC 3.6.1.23, 3.6.1.9), encoded by AP027764_1_1542 or AP027764_1_520 or AP027764_1_83.
- H+ + ATP + Formate → H2O + CO2 + dATP in the cytosol. Anaerobic Adenosine desoxribonucleotide-triphosphate reductase (EC 1.1.98.6), encoded by AP027764_1_4025.
- H+ + Formate + GTP → H2O + CO2 + dGTP in the cytosol. Anaerobic Guanine desoxribonucleotide-triphosphate reductase (EC 1.1.98.6), encoded by AP027764_1_4025.
- H2O + dGTP → PPi + 2 H+ + dGMP in the cytosol. 2'-Deoxyguanosine 5'-triphosphate diphosphohydrolase (EC 3.6.1.23, 3.6.1.9), encoded by AP027764_1_1542 or AP027764_1_520 or AP027764_1_83.
- H+ + ATP + dGMP ⇌ ADP + dGDP in the cytosol. ATP:(d)GMP phosphotransferase (EC 2.7.4.8), encoded by AP027764_1_2729 or AP027764_1_75.
- ATP + dGDP ⇌ ADP + dGTP in the cytosol. ATP:dGDP phosphotransferase (EC 2.7.4.6), encoded by AP027764_1_1292 or AP027764_1_3336.